C_symbiosum (DriesClose/Validation-PaRMMoSaHN): Spodoptera littoralis pheromone biosynthesis
Organism: an organism or community that the file does not name
35 reactions and 10 genes.

- 3-Hydroxypropanoyl-CoA <=> H2O + Acrylyl-CoA in the cytosol. 3-Hydroxypropionyl-CoA hydro-lyase (EC 4.2.1.116), encoded by NOEMGP_10640 or NOEMGP_10675 or NOEMGP_14210 or NOEMGP_15035.
- Acetyl-CoA + Myristoyl-CoA <=> CoA + 3-Oxopalmitoyl-CoA in the cytosol. myristoyl-CoA:acetylCoA C-myristoyltransferase (EC 2.3.1.9, 2.3.1.16), encoded by NOEMGP_10645 or NOEMGP_14215 or NOEMGP_15040.
- NAD + (S)-3-Hydroxyhexadecanoyl-CoA <=> H+ + NADH + 3-Oxopalmitoyl-CoA in the cytosol. (S)-3-Hydroxyhexadecanoyl-CoA:NAD+ oxidoreductase (EC 1.1.1.35), encoded by NOEMGP_10635 or NOEMGP_14205 or NOEMGP_15045.
- 3-Hydroxyisovaleryl-CoA <=> H2O + H+ + Dimethylacryloyl-CoA in the cytosol. 3-Hydroxyisopentyl-CoA hydro-lyase (EC 4.2.1.17), encoded by NOEMGP_10640 or NOEMGP_10675 or NOEMGP_14210 or NOEMGP_15035.
- (S)-3-Hydroxydodecanoyl-CoA <=> H2O + (2E)-Dodecenoyl-CoA in the cytosol. (S)-3-Hydroxydodecanoyl-CoA hydro-lyase (EC 4.2.1.74), encoded by NOEMGP_10640 or NOEMGP_10675 or NOEMGP_14210 or NOEMGP_15035.
- 2-methyl-3-hydroxy-butyryl-CoA <=> H2O + Tiglyl-CoA in the cytosol. (2S,3S)-3-Hydroxy-2-methylbutanoyl-CoA hydro-liase (EC 4.2.1.17), encoded by NOEMGP_10640 or NOEMGP_10675 or NOEMGP_14210 or NOEMGP_15035.
- H2O + H+ + Tiglyl-CoA <=> 3-Hydroxy-2-methyl-butyryl-CoA in the cytosol. Enoyl-CoA-hydratase-1 (EC 4.2.1.17), encoded by NOEMGP_10640 or NOEMGP_10675 or NOEMGP_14210 or NOEMGP_15035.
- H2O + Methacrylyl-CoA <=> (S)-3-Hydroxyisobutyryl-CoA in the cytosol. (S)-3-Hydroxyisobutyryl-CoA hydro-lyase (EC 4.2.1.17), encoded by NOEMGP_10640 or NOEMGP_10675 or NOEMGP_14210 or NOEMGP_15035.
- (S)-3-Hydroxyhexadecanoyl-CoA <=> H2O + (2E)-Hexadecenoyl-CoA in the cytosol. (S)-3-Hydroxyhexadecanoyl-CoA hydro-lyase (EC 4.2.1.74), encoded by NOEMGP_10640 or NOEMGP_10675 or NOEMGP_14210 or NOEMGP_15035.
- NAD + (S)-3-Hydroxydodecanoyl-CoA <=> H+ + NADH + 3-Oxododecanoyl-CoA in the cytosol. (S)-3-Hydroxydodecanoyl-CoA:NAD+ oxidoreductase (EC 1.1.1.35), encoded by NOEMGP_10635 or NOEMGP_14205 or NOEMGP_15045.
- NAD + (S)-Hydroxydecanoyl-CoA <=> H+ + NADH + 3-Oxodecanoyl-CoA in the cytosol. (S)-Hydroxydecanoyl-CoA:NAD+ oxidoreductase (EC 1.1.1.35), encoded by NOEMGP_10635 or NOEMGP_14205 or NOEMGP_15045.
- (S)-Hydroxydecanoyl-CoA <=> H2O + (2E)-Decenoyl-CoA in the cytosol. (S)-Hydroxydecanoyl-CoA hydro-lyase (EC 4.2.1.74), encoded by NOEMGP_10640 or NOEMGP_10675 or NOEMGP_14210 or NOEMGP_15035.
- NAD + (S)-Hydroxyoctanoyl-CoA <=> H+ + NADH + 3-Oxooctanoyl-CoA in the cytosol. (S)-Hydroxyoctanoyl-CoA:NAD+ oxidoreductase (EC 1.1.1.35), encoded by NOEMGP_10635 or NOEMGP_14205 or NOEMGP_15045.
- (S)-Hydroxyoctanoyl-CoA <=> H2O + (2E)-Octenoyl-CoA in the cytosol. (S)-Hydroxyoctanoyl-CoA hydro-lyase (EC 4.2.1.74), encoded by NOEMGP_10640 or NOEMGP_10675 or NOEMGP_14210 or NOEMGP_15035.
- NAD + (S)-Hydroxyhexanoyl-CoA <=> H+ + NADH + 3-Oxohexanoyl-CoA in the cytosol. (S)-Hydroxyhexanoyl-CoA:NAD+ oxidoreductase (EC 1.1.1.35), encoded by NOEMGP_10635 or NOEMGP_14205 or NOEMGP_15045.
- (S)-Hydroxyhexanoyl-CoA <=> H2O + (2E)-Hexenoyl-CoA in the cytosol. (S)-Hydroxyhexanoyl-CoA hydro-lyase (EC 4.2.1.74), encoded by NOEMGP_10640 or NOEMGP_10675 or NOEMGP_14210 or NOEMGP_15035.
- H2O + cis-2-Methyl-5-isopropylhexa-2,5-dienoyl-CoA <=> 3-Hydroxy-2,6-dimethyl-5-methylene-heptanoyl-CoA in the cytosol. cis-2-Methyl-5-isopropylhexa-2,5-dienoyl-CoA hydro-lyase (EC 4.2.1.17), encoded by NOEMGP_10640 or NOEMGP_10675 or NOEMGP_14210 or NOEMGP_15035.
- H2O + trans-2-Methyl-5-isopropylhexa-2,5-dienoyl-CoA <=> 3-Hydroxy-2,6-dimethyl-5-methylene-heptanoyl-CoA in the cytosol. trans-2-Methyl-5-isopropylhexa-2,5-dienoyl-CoA hydro-lyase (EC 4.2.1.17), encoded by NOEMGP_10640 or NOEMGP_10675 or NOEMGP_14210 or NOEMGP_15035.
- H2O + 5-Carboxy-2-pentenoyl-CoA <=> H+ + (3S)-3-Hydroxyadipyl-CoA in the cytosol. (3S)-3-hydroxyacyl-CoA hydro-lyase (EC 4.2.1.17), encoded by NOEMGP_10640 or NOEMGP_10675 or NOEMGP_14210 or NOEMGP_15035.
- NAD + (S)-3-Hydroxyacyl-CoA <=> H+ + NADH + 3-Oxoacyl-CoA in the cytosol. (3S)-3-Hydroxyacyl-CoA:NAD+ oxidoreductase (EC 1.1.1.35), encoded by NOEMGP_10635 or NOEMGP_14205 or NOEMGP_15045.
- (S)-3-Hydroxyacyl-CoA <=> H2O + trans-2-Enoyl-CoA in the cytosol. (3S)-3-Hydroxyacyl-CoA hydro-lyase (EC 4.2.1.74), encoded by NOEMGP_10640 or NOEMGP_10675 or NOEMGP_14210 or NOEMGP_15035.
- (R)-3-Hydroxyacyl-CoA <=> H2O + cis-2,3-Dehydroacyl-CoA in the cytosol. (3R)-3-Hydroxyacyl-CoA hydro-lyase (EC 4.2.1.17), encoded by NOEMGP_10640 or NOEMGP_10675 or NOEMGP_14210 or NOEMGP_15035.
- H+ + NADH + 3-Oxotetradecanoyl-CoA => NAD + (S)-3-Hydroxytetradecanoyl-CoA in the cytosol. (S)-3-Hydroxytetradecanoyl-CoA:NAD+ oxidoreductase (EC 1.1.1.35), encoded by NOEMGP_10635 or NOEMGP_14205 or NOEMGP_15045.
- (S)-3-Hydroxytetradecanoyl-CoA <=> H2O + (2E)-Tetradecenoyl-CoA in the cytosol. (S)-3-Hydroxytetradecanoyl-CoA hydro-lyase (EC 4.2.1.74), encoded by NOEMGP_10640 or NOEMGP_10675 or NOEMGP_14210 or NOEMGP_15035.
- 3-Hydroxy-OPC8-CoA <=> H2O + trans-2-Enoyl-OPC8-CoA in the cytosol. rxn07679 (EC 4.2.1.74), encoded by NOEMGP_10640 or NOEMGP_10675 or NOEMGP_14210 or NOEMGP_15035.
- NAD + 3-Hydroxy-OPC8-CoA <=> H+ + NADH + 3-Oxo-OPC8-CoA in the cytosol. rxn07680 (EC 1.1.1.35), encoded by NOEMGP_10635 or NOEMGP_14205 or NOEMGP_15045.
- 3-Hydroxy-OPC6-CoA <=> H2O + trans-2-Enoyl-OPC6-CoA in the cytosol. rxn07683 (EC 4.2.1.74), encoded by NOEMGP_10640 or NOEMGP_10675 or NOEMGP_14210 or NOEMGP_15035.
- NAD + 3-Hydroxy-OPC6-CoA <=> H+ + NADH + 3-Oxo-OPC6-CoA in the cytosol. rxn07684 (EC 1.1.1.35), encoded by NOEMGP_10635 or NOEMGP_14205 or NOEMGP_15045.
- 3-Hydroxy-OPC4-CoA <=> H2O + trans-2-Enoyl-OPC4-CoA in the cytosol. rxn07687 (EC 4.2.1.74), encoded by NOEMGP_10640 or NOEMGP_10675 or NOEMGP_14210 or NOEMGP_15035.
- NAD + 3-Hydroxy-OPC4-CoA <=> H+ + NADH + 3-Oxo-OPC4-CoA in the cytosol. rxn07688 (EC 1.1.1.35), encoded by NOEMGP_10635 or NOEMGP_14205 or NOEMGP_15045.
- NAD + (6Z,9Z,12Z,15Z,18Z,21Z)-3-Hydroxytetracosahexa-6,9,12,15,18,21- enoyl-CoA <=> H+ + NADH + (6Z,9Z,12Z,15Z,18Z,21Z)-3-Oxotetracosahexa-6,9,12,15,18,21-enoyl-CoA in the cytosol. rxn07726 (EC 1.1.1.35, 1.1.1.211), encoded by NOEMGP_10635 or NOEMGP_14205 or NOEMGP_15045.
- NAD + (6Z,9Z,12Z,15Z,18Z)-3-Hydroxytetracosapenta-6,9,12,15,18-enoyl-CoA <=> H+ + NADH + (6Z,9Z,12Z,15Z,18Z)-3-Oxotetracosapenta-6,9,12,15,18-enoyl-CoA in the cytosol. rxn07742 (EC 1.1.1.35, 1.1.1.211), encoded by NOEMGP_10635 or NOEMGP_14205 or NOEMGP_15045.
- H2O + (2E)-5-Methylhexa-2,4-dienoyl-CoA <=> 3-Hydroxy-5-methylhex-4-enoyl-CoA in the cytosol. 3-hydroxy-5-methylhex-4-enoyl-CoA hydro-lyase (EC 4.2.1.17), encoded by NOEMGP_10640 or NOEMGP_10675 or NOEMGP_14210 or NOEMGP_15035.
- (S)-3-Hydroxyoctadecanoyl-CoA <=> H2O + (2E)-Octadecenoyl-CoA in the cytosol. 3-hydroxyacyl-CoA dehydratase (3-hydroxyoctadecanoyl-CoA) (EC 4.2.1.17), encoded by NOEMGP_10640 or NOEMGP_10675 or NOEMGP_14210 or NOEMGP_15035.
- H2O + H+ + Methacrylyl-CoA <=> 3-Hydroxyisobutyryl-CoA in the cytosol. Enoyl-CoA hydratase (EC 4.2.1.17), encoded by NOEMGP_10640 or NOEMGP_10675 or NOEMGP_14210 or NOEMGP_15035.

Genes: NOEMGP_10640, NOEMGP_10675, NOEMGP_14210, NOEMGP_15035, NOEMGP_10645, NOEMGP_14215, NOEMGP_15040, NOEMGP_10635, NOEMGP_14205, NOEMGP_15045